Exchange and demand reactions in Neisseria meningitidis
Subsystem of 487.517 (emmamglass/Bacterial_Pathogens_GENRE_Database), a genome-scale metabolic model of Neisseria meningitidis. It holds 42 reactions.

Boundary reactions, extracellular, both ways: Tetrathionate; TPP; Mg; Squalene 2,3-oxide; Dethiobiotin; Ca2+; K+; Mn2+; L-Histidine; Co3+; Na+; H+; Phosphate; H2O; methymenaquinol 7; L-Alanine; L-Arginine; L-Asparagine; L-Aspartate; L-Cysteine; L-Glutamine; L-Glutamate; Glycine; L-Isoleucine; L-Leucine; L-Lysine; L-Methionine; L-Phenylalanine; L-Proline; L-Serine; L-Threonine; L-Tryptophan; L-Tyrosine; L-Valine; D-Glucose; Co2+; Fe2+; Cl-; Histidine; Sulfite; O2.

Boundary reactions, cytosol, leaves the system: Biomass.